Glycerophospholipid metabolism in Enterococcus faecium E6012
Subsystem of AGORA2 Enterococcus faecium E6012, a genome-scale metabolic model of Enterococcus faecium E6012, version 2.01. It holds 112 reactions and 21 genes.

1. 14-methyl-hexa-decanoyl-ACP[acyl-carrier-protein] transferase, EC 2.3.1.180
   14-methyl-hexa-decanoyl-ACP + CoA <-> acyl carrier protein + fa12coa,Anteiso-C17:0 CoA Anteisoheptadecanoyl-CoA  (cytosol)
   Genes: OMA_RS16470 or OMA_RS19860

2. 2-methylbutanoyl-CoA[acyl-carrier-protein] transferase, EC 2.3.1.180
   2-methylbutanoyl-CoA(4-) + acyl carrier protein <-> 2-methylbutanoyl-ACP,2-methylbutyryl-ACP + CoA  (cytosol)
   Genes: OMA_RS19860 or OMA_RS16470

3. 12-methyl-tetra-decanoyl-ACP[acyl-carrier-protein] transferase, EC 2.3.1.180
   12-methyl-tetra-decanoyl-ACP + CoA <-> acyl carrier protein + fa4coa,Anteiso-C15:0 CoA Anteisopentadecanoyl-CoA  (cytosol)
   Genes: OMA_RS16470 or OMA_RS19860

4. 2-methylpropionyl-CoA[acyl-carrier-protein] transferase, EC 2.3.1.180
   acyl carrier protein + isobutyryl-CoA(4-) <-> 2-methylpropionyl-ACP,isobutyryl-ACP + CoA  (cytosol)
   Genes: OMA_RS16470 or OMA_RS19860

5. 14-methyl-pentadecanoyl-ACP[acyl-carrier-protein] transferase, EC 2.3.1.180
   14-methyl-pentadecanoyl-ACP + CoA <-> acyl carrier protein + fa6coa,Iso-C16:0 CoA Isohexadecanoyl-CoA  (cytosol)
   Genes: OMA_RS16470 or OMA_RS19860

6. 15-methyl-hexa-decanoyl-ACP[acyl-carrier-protein] transferase, EC 2.3.1.180
   15-methyl-hexa-decanoyl-ACP + CoA <-> acyl carrier protein + fa11coa, Iso-C17:0 CoA Isoheptadecanoyl-CoA  (cytosol)
   Genes: OMA_RS19860 or OMA_RS16470

7. 13-methyl-tetra-decanoyl-ACP[acyl-carrier-protein] transferase, EC 2.3.1.180
   13-methyl-tetra-decanoyl-ACP + CoA <-> acyl carrier protein + fa3coa,Iso-C15:0 CoA Isopentadecanoyl-CoA  (cytosol)
   Genes: OMA_RS16470 or OMA_RS19860

8. 12-methyl-tridecanoyl-ACP[acyl-carrier-protein] transferase, EC 2.3.1.180
   12-methyl-tridecanoyl-ACP + CoA <-> acyl carrier protein + fa1coa,Iso-C14:0 CoA Isotetradecanoyl-CoA  (cytosol)
   Genes: OMA_RS19860 or OMA_RS16470

9. 3-methylbutanoyl-CoA[acyl-carrier-protein] transferase, EC 2.3.1.180
   acyl carrier protein + Isovaleryl-CoA <-> 3-methylbutanoyl-ACP,isovaleryl-ACP + CoA  (cytosol)
   Genes: OMA_RS16470 or OMA_RS19860

10. hexadecanoyl-ACP[acyl-carrier-protein] transferase, EC 2.3.1.180
   CoA + Palmitoyl-ACP (n-C16:0ACP) <-> acyl carrier protein + Palmitoyl-CoA (n-C16:0CoA)  (cytosol)
   Genes: OMA_RS19860 or OMA_RS16470

11. stearyl-ACP[acyl-carrier-protein] transferase, EC 2.3.1.180
   CoA + Octadecanoyl-ACP (n-C18:0ACP) <-> acyl carrier protein + Stearoyl-CoA (n-C18:0CoA)  (cytosol)
   Genes: OMA_RS19860 or OMA_RS16470

12. tetradecanoyl-ACP[acyl-carrier-protein] transferase, EC 2.3.1.180
   CoA + Myristoyl-ACP (n-C14:0ACP) <-> acyl carrier protein + Tetradecanoyl-CoA (n-C14:0CoA)  (cytosol)
   Genes: OMA_RS19860 or OMA_RS16470

13. myristoyl-1-acylglycerol-3-phosphate O-acyltransferase, EC 2.3.1.51
   1-tetradecanoyl-sn-glycerol 3-phosphate + Tetradecanoyl-CoA (n-C14:0CoA) -> CoA + 1,2-ditetradecanoyl-sn-glycerol 3-phosphate  (cytosol)
   Genes: OMA_RS17345

14. CDP-diacylglycerol synthetase (n-C14:0), EC 2.7.7.41
   CTP + H+ + 1,2-ditetradecanoyl-sn-glycerol 3-phosphate -> CDP-1,2-ditetradecanoylglycerol + Diphosphate  (cytosol)
   Genes: OMA_RS10470

15. Phosphatidylglycerol synthase (n-C14:0), EC 2.7.8.5
   CDP-1,2-ditetradecanoylglycerol + Glycerol 3-phosphate -> CMP + H+ + Phosphatidylglycerophosphate (ditetradecanoyl, n-C14:0)  (cytosol)
   Genes: OMA_RS19105 or OMA_RS16645

16. stearoyl-1-acylglycerol-3-phosphate O-acyltransferase, EC 2.3.1.51
   1-octadecanoyl-sn-glycerol 3-phosphate + Stearoyl-CoA (n-C18:0CoA) -> CoA + 1,2-dioctadecanoyl-sn-glycerol 3-phosphate  (cytosol)
   Genes: OMA_RS17345

17. CDP-diacylglycerol synthetase (n-C18:0), EC 2.7.7.41
   CTP + H+ + 1,2-dioctadecanoyl-sn-glycerol 3-phosphate -> CDP-1,2-dioctadecanoylglycerol + Diphosphate  (cytosol)
   Genes: OMA_RS10470

18. Phosphatidylglycerol synthase (n-C18:0), EC 2.7.8.5
   CDP-1,2-dioctadecanoylglycerol + Glycerol 3-phosphate -> CMP + H+ + Phosphatidylglycerophosphate (dioctadecanoyl, n-C18:0)  (cytosol)
   Genes: OMA_RS16645 or OMA_RS19105

19. phosphatidylglycerol phosphate phosphatase (n-C18:0), EC 3.1.3.27
   H2O + Phosphatidylglycerophosphate (dioctadecanoyl, n-C18:0) -> Phosphatidylglycerol (dioctadecanoyl, n-C18:0) + phosphate  (cytosol)

20. stearoyl-cardiolipin synthase, EC 2.7.8.-
   2 Phosphatidylglycerol (dioctadecanoyl, n-C18:0) <-> cardiolipin (tetraoctadecanoyl, n-C18:0) + Glycerol  (cytosol)
   Genes: OMA_RS09425 or OMA_RS14355

21. myristoyl-cardiolipin synthase, EC 2.7.8.-
   2 Phosphatidylglycerol (ditetradecanoyl, n-C14:0) <-> cardiolipin (tetratetradecanoyl, n-C14:0) + Glycerol  (cytosol)
   Genes: OMA_RS14355 or OMA_RS09425

22. palmitoyl-cardiolipin synthase, EC 2.7.8.-
   2 Phosphatidylglycerol (dihexadecanoyl, n-C16:0) <-> cardiolipin (tetrahexadecanoyl, n-C16:0) + Glycerol  (cytosol)
   Genes: OMA_RS14355 or OMA_RS09425

23. anteisopentadecanoyl-cardiolipin synthase, EC 2.7.8.-
   2 Phosphatidylglycerol (12-methyl-tetradecanoyl, anteiso-C15) <-> cardiolipin (12-methyl-tetradecanoyl, anteiso-C15) + Glycerol  (cytosol)
   Genes: OMA_RS09425 or OMA_RS14355

24. anteisoheptadecanoyl-cardiolipin synthase, EC 2.7.8.-
   2 Phosphatidylglycerol (14-methyl-hexadecanoyl, anteiso-C17) <-> cardiolipin (14-methyl-hexadecanoyl, anteiso-C17) + Glycerol  (cytosol)
   Genes: OMA_RS14355 or OMA_RS09425

25. isotetradecanoyl-cardiolipin synthase, EC 2.7.8.-
   2 Phosphatidylglycerol (12-methyltridecanoyl, iso-C14) <-> cardiolipin (12-methyl-tridecanoyl, iso-C14) + Glycerol  (cytosol)
   Genes: OMA_RS09425 or OMA_RS14355

26. isopentadecanoyl-cardiolipin synthase, EC 2.7.8.-
   2 Phosphatidylglycerol (13-methyltetradecanoyl, iso-C15) <-> cardiolipin (13-methyl-tetradecanoyl, iso-C15) + Glycerol  (cytosol)
   Genes: OMA_RS09425 or OMA_RS14355

27. isohexadecanoyl-cardiolipin synthase, EC 2.7.8.-
   2 Phosphatidylglycerol (14-methylpentadecanoyl, iso-C16) <-> cardiolipin (14-methyl-pentadecanoyl, iso-C16) + Glycerol  (cytosol)
   Genes: OMA_RS14355 or OMA_RS09425

28. isoheptadecanoyl-cardiolipin synthase, EC 2.7.8.-
   2 Phosphatidylglycerol (15-methyl-hexadecanoyl, iso-C17) <-> cardiolipin (15-methyl-hexadecanoyl, iso-C17) + Glycerol  (cytosol)
   Genes: OMA_RS09425 or OMA_RS14355

29. Glycerol dehydrogenase, EC 1.1.1.6
   Glycerol + NAD+ -> glycerone + H+ + NADH  (cytosol)
   Genes: OMA_RS12260 or OMA_RS18440 or OMA_RS12255

30. Glycerol Kinase, EC 2.7.1.30
   ATP + Glycerol -> ADP + Glycerol 3-phosphate + H+  (cytosol)
   Genes: OMA_RS16625

31. glycerol-3-phosphate acyltransferase (C12:0), EC 2.3.1.15
   Dodecanoyl-ACP (n-C12:0ACP) + Glycerol 3-phosphate -> 1-acyl-sn-glycerol 3-phosphate(2-) + acyl carrier protein  (cytosol)
   Genes: OMA_RS15560 and OMA_RS14005

32. 1-tetradecanoyl-sn-glycerol 3-phosphate O-acyltransferase (n-C12:0), EC 2.3.1.51
   1-acyl-sn-glycerol 3-phosphate(2-) + Dodecanoyl-ACP (n-C12:0ACP) -> acyl carrier protein + 1,2-didodecanoyl-sn-glycerol 3-phosphate  (cytosol)
   Genes: OMA_RS17345

33. CDP-diacylglycerol synthetase (n-C12:0), EC 2.7.7.41
   CTP + H+ + 1,2-didodecanoyl-sn-glycerol 3-phosphate -> CDP-1,2-didodecanoylglycerol + Diphosphate  (cytosol)
   Genes: OMA_RS10470

34. Phosphatidylglycerol synthase (n-C12:0), EC 2.7.8.5
   CDP-1,2-didodecanoylglycerol + Glycerol 3-phosphate -> CMP + H+ + Phosphatidylglycerophosphate (didodecanoyl, n-C12:0)  (cytosol)
   Genes: OMA_RS19105 or OMA_RS16645

35. glycerol-3-phosphate acyltransferase (C14:0), EC 2.3.1.15
   Glycerol 3-phosphate + Myristoyl-ACP (n-C14:0ACP) -> 1-tetradecanoyl-sn-glycerol 3-phosphate + acyl carrier protein  (cytosol)
   Genes: OMA_RS14005 and OMA_RS15560

36. 1-tetradecanoyl-sn-glycerol 3-phosphate O-acyltransferase (n-C14:0), EC 2.3.1.51
   1-tetradecanoyl-sn-glycerol 3-phosphate + Myristoyl-ACP (n-C14:0ACP) -> acyl carrier protein + 1,2-ditetradecanoyl-sn-glycerol 3-phosphate  (cytosol)
   Genes: OMA_RS17345

37. glycerol-3-phosphate acyltransferase (C14:1), EC 2.3.1.15
   Glycerol 3-phosphate + cis-tetradec-7-enoyl-[acyl-carrier protein] (n-C14:1) -> 1-tetradec-7-enoyl-sn-glycerol 3-phosphate + acyl carrier protein  (cytosol)
   Genes: OMA_RS15560 and OMA_RS14005

38. 1-tetradec-7-enoyl-sn-glycerol 3-phosphate O-acyltransferase (n-C14:1), EC 2.3.1.51
   1-tetradec-7-enoyl-sn-glycerol 3-phosphate + cis-tetradec-7-enoyl-[acyl-carrier protein] (n-C14:1) -> acyl carrier protein + 1,2-ditetradec-7-enoyl-sn-glycerol 3-phosphate  (cytosol)
   Genes: OMA_RS17345

39. CDP-diacylglycerol synthetase (n-C14:1), EC 2.7.7.41
   CTP + H+ + 1,2-ditetradec-7-enoyl-sn-glycerol 3-phosphate -> CDP-1,2-ditetradec-7-enoylglycerol + Diphosphate  (cytosol)
   Genes: OMA_RS10470

40. Phosphatidylglycerol synthase (n-C14:1), EC 2.7.8.5
   CDP-1,2-ditetradec-7-enoylglycerol + Glycerol 3-phosphate -> CMP + H+ + Phosphatidylglycerophosphate (ditetradec-7-enoyl, n-C14:1)  (cytosol)
   Genes: OMA_RS19105 or OMA_RS16645

41. glycerol-3-phosphate acyltransferase (C16:0), EC 2.3.1.15
   Glycerol 3-phosphate + Palmitoyl-ACP (n-C16:0ACP) -> 1-hexadecanoyl-sn-glycerol 3-phosphate + acyl carrier protein  (cytosol)
   Genes: OMA_RS14005 and OMA_RS15560

42. palmitoyl-1-acylglycerol-3-phosphate O-acyltransferase, EC 2.3.1.51
   1-hexadecanoyl-sn-glycerol 3-phosphate + Palmitoyl-CoA (n-C16:0CoA) -> CoA + 1,2-dihexadecanoyl-sn-glycerol 3-phosphate  (cytosol)
   Genes: OMA_RS17345

43. CDP-diacylglycerol synthetase (n-C16:0), EC 2.7.7.41
   CTP + H+ + 1,2-dihexadecanoyl-sn-glycerol 3-phosphate -> CDP-1,2-dihexadecanoylglycerol + Diphosphate  (cytosol)
   Genes: OMA_RS10470

44. Phosphatidylglycerol synthase (n-C16:0), EC 2.7.8.5
   CDP-1,2-dihexadecanoylglycerol + Glycerol 3-phosphate -> CMP + H+ + Phosphatidylglycerophosphate (dihexadecanoyl, n-C16:0)  (cytosol)
   Genes: OMA_RS19105 or OMA_RS16645

45. 1-hexadecanoyl-sn-glycerol 3-phosphate O-acyltransferase (n-C16:0), EC 2.3.1.51
   1-hexadecanoyl-sn-glycerol 3-phosphate + Palmitoyl-ACP (n-C16:0ACP) -> acyl carrier protein + 1,2-dihexadecanoyl-sn-glycerol 3-phosphate  (cytosol)
   Genes: OMA_RS17345

46. glycerol-3-phosphate acyltransferase (C16:1), EC 2.3.1.15
   Glycerol 3-phosphate + cis-hexadec-9-enoyl-[acyl-carrier protein] (n-C16:1) -> 1-hexadec-9-enoyl-sn-glycerol 3-phosphate + acyl carrier protein  (cytosol)
   Genes: OMA_RS14005 and OMA_RS15560

47. 1-hexadec-7-enoyl-sn-glycerol 3-phosphate O-acyltransferase (n-C16:1), EC 2.3.1.51
   1-hexadec-9-enoyl-sn-glycerol 3-phosphate + cis-hexadec-9-enoyl-[acyl-carrier protein] (n-C16:1) -> acyl carrier protein + 1,2-dihexadec-9-enoyl-sn-glycerol 3-phosphate  (cytosol)
   Genes: OMA_RS17345

48. CDP-diacylglycerol synthetase (n-C16:1), EC 2.7.7.41
   CTP + H+ + 1,2-dihexadec-9-enoyl-sn-glycerol 3-phosphate -> CDP-1,2-dihexadec-9-enoylglycerol + Diphosphate  (cytosol)
   Genes: OMA_RS10470

49. Phosphatidylglycerol synthase (n-C16:1), EC 2.7.8.5
   CDP-1,2-dihexadec-9-enoylglycerol + Glycerol 3-phosphate -> CMP + H+ + Phosphatidylglycerophosphate (dihexadec-9-enoyl, n-C16:1)  (cytosol)
   Genes: OMA_RS16645 or OMA_RS19105

50. glycerol-3-phosphate acyltransferase (C18:0), EC 2.3.1.15
   Glycerol 3-phosphate + Octadecanoyl-ACP (n-C18:0ACP) -> 1-octadecanoyl-sn-glycerol 3-phosphate + acyl carrier protein  (cytosol)
   Genes: OMA_RS15560 and OMA_RS14005

51. 1-octadecanoyl-sn-glycerol 3-phosphate O-acyltransferase (n-C18:0), EC 2.3.1.51
   1-octadecanoyl-sn-glycerol 3-phosphate + Octadecanoyl-ACP (n-C18:0ACP) -> acyl carrier protein + 1,2-dioctadecanoyl-sn-glycerol 3-phosphate  (cytosol)
   Genes: OMA_RS17345

52. glycerol-3-phosphate acyltransferase (C18:1), EC 2.3.1.15
   Glycerol 3-phosphate + cis-octadec-11-enoyl-[acyl-carrier protein] (n-C18:1) -> 1-octadec-11-enoyl-sn-glycerol 3-phosphate + acyl carrier protein  (cytosol)
   Genes: OMA_RS15560 and OMA_RS14005

53. 1-octadec-7-enoyl-sn-glycerol 3-phosphate O-acyltransferase (n-C18:1), EC 2.3.1.51
   1-octadec-11-enoyl-sn-glycerol 3-phosphate + cis-octadec-11-enoyl-[acyl-carrier protein] (n-C18:1) -> acyl carrier protein + 1,2-dioctadec-11-enoyl-sn-glycerol 3-phosphate  (cytosol)
   Genes: OMA_RS17345

54. CDP-diacylglycerol synthetase (n-C18:1), EC 2.7.7.41
   CTP + H+ + 1,2-dioctadec-11-enoyl-sn-glycerol 3-phosphate -> CDP-1,2-dioctadec-11-enoylglycerol + Diphosphate  (cytosol)
   Genes: OMA_RS10470

55. Phosphatidylglycerol synthase (n-C18:1), EC 2.7.8.5
   CDP-1,2-dioctadec-11-enoylglycerol + Glycerol 3-phosphate -> CMP + H+ + Phosphatidylglycerophosphate (dioctadec-11-enoyl, n-C18:1)  (cytosol)
   Genes: OMA_RS16645 or OMA_RS19105

56. anteisopentadecanoyl-glycerol-3-phosphate O-acyltransferase, EC 2.3.1.15
   fa4coa,Anteiso-C15:0 CoA Anteisopentadecanoyl-CoA + Glycerol 3-phosphate + H+ -> 1-anteisopentadecanoyl-sn-glycerol 3-phosphate (12-methyl-tetradecanoyl, anteiso-C15) + CoA  (cytosol)
   Genes: OMA_RS14005 and OMA_RS15560

57. anteisopentadecanoyl-1-acylglycerol-3-phosphate O-acyltransferase, EC 2.3.1.51
   1-anteisopentadecanoyl-sn-glycerol 3-phosphate (12-methyl-tetradecanoyl, anteiso-C15) + fa4coa,Anteiso-C15:0 CoA Anteisopentadecanoyl-CoA -> CoA + H+ + 1,2-dianteisopentadecanoyl-sn-glycerol 3-phosphate (12-methyl-tetradecanoyl, anteiso-C15)  (cytosol)
   Genes: OMA_RS17345

58. anteisopentadecanoyl-phosphatidate cytidylyltransferase, EC 2.7.7.41
   CTP + H+ + 1,2-dianteisopentadecanoyl-sn-glycerol 3-phosphate (12-methyl-tetradecanoyl, anteiso-C15) -> CDP-1,2-dianteisopentadecanoylglycerol (12-methyl-tetradecanoyl, anteiso-C15) + Diphosphate  (cytosol)
   Genes: OMA_RS10470

59. anteisopentadecanoyl-CDPdiacylglycerolsn-glycerol-3-phosphate 3-phosphatidyltransferase, EC 2.7.8.5
   CDP-1,2-dianteisopentadecanoylglycerol (12-methyl-tetradecanoyl, anteiso-C15) + Glycerol 3-phosphate -> CMP + H+ + Phosphatidylglycerophosphate (12-methyl-tetradecanoyl, anteiso-C15)  (cytosol)
   Genes: OMA_RS16645 or OMA_RS19105

60. anteisoheptadecanoyl-glycerol-3-phosphate O-acyltransferase, EC 2.3.1.15
   fa12coa,Anteiso-C17:0 CoA Anteisoheptadecanoyl-CoA + Glycerol 3-phosphate -> 1-anteisoheptadecanoyl-sn-glycerol 3-phosphate (14-methyl-hexadecanoyl, anteiso-C17) + CoA  (cytosol)
   Genes: OMA_RS15560 and OMA_RS14005

61. anteisoheptadecanoyl-1-acylglycerol-3-phosphate O-acyltransferase, EC 2.3.1.51
   1-anteisoheptadecanoyl-sn-glycerol 3-phosphate (14-methyl-hexadecanoyl, anteiso-C17) + fa12coa,Anteiso-C17:0 CoA Anteisoheptadecanoyl-CoA -> CoA + 1,2-dianteisoheptadecanoyl-sn-glycerol 3-phosphate (14-methyl-hexadecanoyl, anteiso-C17)  (cytosol)
   Genes: OMA_RS17345

62. anteisoheptadecanoyl-phosphatidate cytidylyltransferase, EC 2.7.7.41
   CTP + H+ + 1,2-dianteisoheptadecanoyl-sn-glycerol 3-phosphate (14-methyl-hexadecanoyl, anteiso-C17) -> CDP-1,2-dianteisoheptadecanoylglycerol (14-methyl-hexadecanoyl, anteiso-C17) + Diphosphate  (cytosol)
   Genes: OMA_RS10470

63. anteisoheptadecanoyl-CDPdiacylglycerolsn-glycerol-3-phosphate 3-phosphatidyltransferase, EC 2.7.8.5
   CDP-1,2-dianteisoheptadecanoylglycerol (14-methyl-hexadecanoyl, anteiso-C17) + Glycerol 3-phosphate -> CMP + H+ + Phosphatidylglycerophosphate (14-methyl-hexadecanoyl, anteiso-C17)  (cytosol)
   Genes: OMA_RS19105 or OMA_RS16645

64. anteisoheptadecanoyl-Phosphatidylglycerophosphate phosphohydrolase, EC 3.1.3.27
   H2O + Phosphatidylglycerophosphate (14-methyl-hexadecanoyl, anteiso-C17) -> Phosphatidylglycerol (14-methyl-hexadecanoyl, anteiso-C17) + phosphate  (cytosol)

65. anteisoheptadecanoyl-CDPdiacylglycerol-serine O-phosphatidyltransferase, EC 2.7.8.8
   CDP-1,2-dianteisoheptadecanoylglycerol (14-methyl-hexadecanoyl, anteiso-C17) + L-serine -> CMP + H+ + Phosphatidylserine (14-methyl-hexadecanoyl, anteiso-C17)  (cytosol)

66. anteisoheptadecanoyl-phosphatidylserine decarboxylase, EC 4.1.1.65
   H+ + Phosphatidylserine (14-methyl-hexadecanoyl, anteiso-C17) -> CO2 + Phosphatidylethanolamine (14-methyl-hexadecanoyl, anteiso-C17)  (cytosol)

67. anteisoheptadecanoyl-phosphatidic acid phosphatase, EC 3.1.3.4
   H2O + 1,2-dianteisoheptadecanoyl-sn-glycerol 3-phosphate (14-methyl-hexadecanoyl, anteiso-C17) -> 1,2-Dianteisoheptadecanoyl-sn-glycerol + phosphate  (cytosol)

68. anteisoheptadecanoyl-UDP-glucosyltransferase (monoglucosyl)
   1,2-Dianteisoheptadecanoyl-sn-glycerol + UDPglucose <-> H+ + Monoglucosyl-1,2 dianteisoheptadecanoylglycerol + UDP  (cytosol)

69. anteisoheptadecanoyl-UDP-glucosyltransferase (diglucosyl)
   Monoglucosyl-1,2 dianteisoheptadecanoylglycerol + UDPglucose <-> Diglucosyl-1,2 dianteisoheptadecanoylglycerol + H+ + UDP  (cytosol)

70. anteisoheptadecanoyl-Diacylglycerol kinase, EC 2.7.1.107
   1,2-Dianteisoheptadecanoyl-sn-glycerol + ATP -> ADP + H+ + 1,2-dianteisoheptadecanoyl-sn-glycerol 3-phosphate (14-methyl-hexadecanoyl, anteiso-C17)  (cytosol)
   Genes: OMA_RS09655

71. isotetradecanoyl-glycerol-3-phosphate O-acyltransferase, EC 2.3.1.15
   Glycerol 3-phosphate + H+ + fa1coa,Iso-C14:0 CoA Isotetradecanoyl-CoA -> 1-isotetradecanoyl-sn-glycerol 3-phosphate (12-methyl-tridecanoyl, iso-C14) + CoA  (cytosol)
   Genes: OMA_RS14005 and OMA_RS15560

72. isotetradecanoyl-1-acylglycerol-3-phosphate O-acyltransferase, EC 2.3.1.51
   1-isotetradecanoyl-sn-glycerol 3-phosphate (12-methyl-tridecanoyl, iso-C14) + fa1coa,Iso-C14:0 CoA Isotetradecanoyl-CoA -> CoA + H+ + 1,2-diisotetradecanoyl-sn-glycerol 3-phosphate (12-methyl-tridecanoyl, iso-C14)  (cytosol)
   Genes: OMA_RS17345

73. isotetradecanoyl-phosphatidate cytidylyltransferase, EC 2.7.7.41
   CTP + H+ + 1,2-diisotetradecanoyl-sn-glycerol 3-phosphate (12-methyl-tridecanoyl, iso-C14) -> CDP-1,2-diisotetradecanoylglycerol (12-methyl-tridecanoyl, iso-C14) + Diphosphate  (cytosol)
   Genes: OMA_RS10470

74. isotetradecanoyl-CDPdiacylglycerolsn-glycerol-3-phosphate 3-phosphatidyltransferase, EC 2.7.8.5
   CDP-1,2-diisotetradecanoylglycerol (12-methyl-tridecanoyl, iso-C14) + Glycerol 3-phosphate -> CMP + H+ + Phosphatidylglycerophosphate (12-methyltridecanoyl, iso-C14)  (cytosol)
   Genes: OMA_RS16645 or OMA_RS19105

75. isopentadecanoyl-glycerol-3-phosphate O-acyltransferase, EC 2.3.1.15
   Glycerol 3-phosphate + H+ + fa3coa,Iso-C15:0 CoA Isopentadecanoyl-CoA -> 1-isopentadecanoyl-sn-glycerol 3-phosphate (13-methyl-tetradecanoyl, iso-C15) + CoA  (cytosol)
   Genes: OMA_RS15560 and OMA_RS14005

76. isopentadecanoyl-1-acylglycerol-3-phosphate O-acyltransferase, EC 2.3.1.51
   1-isopentadecanoyl-sn-glycerol 3-phosphate (13-methyl-tetradecanoyl, iso-C15) + fa3coa,Iso-C15:0 CoA Isopentadecanoyl-CoA -> CoA + H+ + 1,2-diisopentadecanoyl-sn-glycerol 3-phosphate (13-methyl-tetradecanoyl, iso-C15)  (cytosol)
   Genes: OMA_RS17345

77. isopentadecanoyl-phosphatidate cytidylyltransferase, EC 2.7.7.41
   CTP + H+ + 1,2-diisopentadecanoyl-sn-glycerol 3-phosphate (13-methyl-tetradecanoyl, iso-C15) -> CDP-1,2-diisopentadecanoylglycerol (13-methyl-tetradecanoyl, iso-C15) + Diphosphate  (cytosol)
   Genes: OMA_RS10470

78. isopentadecanoyl-CDPdiacylglycerolsn-glycerol-3-phosphate 3-phosphatidyltransferase, EC 2.7.8.5
   CDP-1,2-diisopentadecanoylglycerol (13-methyl-tetradecanoyl, iso-C15) + Glycerol 3-phosphate -> CMP + H+ + Phosphatidylglycerophosphate (13-methyltetradecanoyl, iso-C15)  (cytosol)
   Genes: OMA_RS19105 or OMA_RS16645

79. isohexadecanoyl-glycerol-3-phosphate O-acyltransferase, EC 2.3.1.15
   Glycerol 3-phosphate + H+ + fa6coa,Iso-C16:0 CoA Isohexadecanoyl-CoA -> 1-isohexadecanoyl-sn-glycerol 3-phosphate (14-methyl-pentadecanoyl, iso-C16) + CoA  (cytosol)
   Genes: OMA_RS14005 and OMA_RS15560

80. isohexadecanoyl-1-acylglycerol-3-phosphate O-acyltransferase, EC 2.3.1.51
   1-isohexadecanoyl-sn-glycerol 3-phosphate (14-methyl-pentadecanoyl, iso-C16) + fa6coa,Iso-C16:0 CoA Isohexadecanoyl-CoA -> CoA + H+ + 1,2-diisohexadecanoyl-sn-glycerol 3-phosphate (14-methyl-pentadecanoyl, iso-C16)  (cytosol)
   Genes: OMA_RS17345

81. isohexadecanoyl-phosphatidate cytidylyltransferase, EC 2.7.7.41
   CTP + H+ + 1,2-diisohexadecanoyl-sn-glycerol 3-phosphate (14-methyl-pentadecanoyl, iso-C16) -> CDP-1,2-diisohexadecanoylglycerol (14-methyl-pentadecanoyl, iso-C16) + Diphosphate  (cytosol)
   Genes: OMA_RS10470

82. isohexadecanoyl-CDPdiacylglycerolsn-glycerol-3-phosphate 3-phosphatidyltransferase, EC 2.7.8.5
   CDP-1,2-diisohexadecanoylglycerol (14-methyl-pentadecanoyl, iso-C16) + Glycerol 3-phosphate -> CMP + H+ + Phosphatidylglycerophosphate (14-methylpentadecanoyl, iso-C16)  (cytosol)
   Genes: OMA_RS16645 or OMA_RS19105

83. isoheptadecanoyl-glycerol-3-phosphate O-acyltransferase, EC 2.3.1.15
   Glycerol 3-phosphate + fa11coa, Iso-C17:0 CoA Isoheptadecanoyl-CoA -> 1-isoheptadecanoyl-sn-glycerol 3-phosphate (15-methyl-hexadecanoyl, iso-C17) + CoA  (cytosol)
   Genes: OMA_RS15560 and OMA_RS14005

84. isoheptadecanoyl-1-acylglycerol-3-phosphate O-acyltransferase, EC 2.3.1.51
   1-isoheptadecanoyl-sn-glycerol 3-phosphate (15-methyl-hexadecanoyl, iso-C17) + fa11coa, Iso-C17:0 CoA Isoheptadecanoyl-CoA -> CoA + 1,2-diisoheptadecanoyl-sn-glycerol 3-phosphate (15-methyl-hexadecanoyl, iso-C17)  (cytosol)
   Genes: OMA_RS17345

85. isoheptadecanoyl-phosphatidate cytidylyltransferase, EC 2.7.7.41
   CTP + H+ + 1,2-diisoheptadecanoyl-sn-glycerol 3-phosphate (15-methyl-hexadecanoyl, iso-C17) -> CDP-1,2-diisoheptadecanoylglycerol (15-methyl-hexadecanoyl, iso-C17) + Diphosphate  (cytosol)
   Genes: OMA_RS10470

86. isoheptadecanoyl-CDPdiacylglycerolsn-glycerol-3-phosphate 3-phosphatidyltransferase, EC 2.7.8.5
   CDP-1,2-diisoheptadecanoylglycerol (15-methyl-hexadecanoyl, iso-C17) + Glycerol 3-phosphate -> CMP + H+ + Phosphatidylglycerophosphate (15-methyl-hexadecanoyl, iso-C17)  (cytosol)
   Genes: OMA_RS19105 or OMA_RS16645

87. isoheptadecanoyl-Phosphatidylglycerophosphate phosphohydrolase, EC 3.1.3.27
   H2O + Phosphatidylglycerophosphate (15-methyl-hexadecanoyl, iso-C17) -> Phosphatidylglycerol (15-methyl-hexadecanoyl, iso-C17) + phosphate  (cytosol)

88. isoheptadecanoyl-CDPdiacylglycerol-serine O-phosphatidyltransferase, EC 2.7.8.8
   CDP-1,2-diisoheptadecanoylglycerol (15-methyl-hexadecanoyl, iso-C17) + L-serine -> CMP + H+ + Phosphatidylserine (15-methyl-hexadecanoyl, iso-C17)  (cytosol)

89. isoheptadecanoyl-phosphatidylserine decarboxylase, EC 4.1.1.65
   H+ + Phosphatidylserine (15-methyl-hexadecanoyl, iso-C17) -> CO2 + Phosphatidylethanolamine (15-methyl-hexadecanoyl, iso-C17)  (cytosol)

90. isoheptadecanoyl-phosphatidic acid phosphatase, EC 3.1.3.4
   H2O + 1,2-diisoheptadecanoyl-sn-glycerol 3-phosphate (15-methyl-hexadecanoyl, iso-C17) -> 1,2-Diisoheptadecanoyl-sn-glycerol + phosphate  (cytosol)

91. isoheptadecanoyl-Diacylglycerol kinase, EC 2.7.1.107
   1,2-Diisoheptadecanoyl-sn-glycerol + ATP -> ADP + H+ + 1,2-diisoheptadecanoyl-sn-glycerol 3-phosphate (15-methyl-hexadecanoyl, iso-C17)  (cytosol)
   Genes: OMA_RS09655

92. glycerol-3-phosphate cytidylyltransferase, EC 2.7.7.39
   CTP + Glycerol 3-phosphate + H+ -> CDPglycerol + Diphosphate  (cytosol)

93. Glycerol-3-Phosphate Dehydrogenase (NAD), EC 1.1.1.94
   Glycerol 3-phosphate + NAD+ <-> Dihydroxyacetone phosphate + H+ + NADH  (cytosol)
   Genes: OMA_RS18590 or OMA_RS09500

94. glycerol-3-phosphate dehydrogenase (NADP), EC 1.1.1.94
   Glycerol 3-phosphate + NADP+ -> Dihydroxyacetone phosphate + H+ + NADPH  (cytosol)
   Genes: OMA_RS09500 or OMA_RS18590

95. glycerol 3 phosphate oxidase, EC 1.1.3.21
   Glycerol 3-phosphate + O2 -> Dihydroxyacetone phosphate + Hydrogen peroxide  (cytosol)
   Genes: OMA_RS16630

96. Phosphatidylserine syntase (n-C18:0), EC 2.7.8.8
   CDP-1,2-dioctadecanoylglycerol + L-serine -> CMP + H+ + phosphatidylserine (dioctadecanoyl, n-C18:0)  (cytosol)

97. Phosphatidylserine decarboxylase (n-C18:0), EC 4.1.1.65
   H+ + phosphatidylserine (dioctadecanoyl, n-C18:0) -> CO2 + phosphatidylethanolamine (dioctadecanoyl, n-C18:0)  (cytosol)

98. apolipoprotein N acyl transferase, EC 2.3.1.-
   Acetyl-CoA + H2O + 2,3,4,5-Tetrahydrodipicolinate <-> N Acetyl L 2 amino 6 oxopimelate + CoA  (cytosol)
   Genes: 1138935.3.15.peg

99. diacylglycerol kinase (n-C12:0), EC 2.7.1.107
   1,2-Diacyl-sn-glycerol (didodecanoyl, n-C12:0) + ATP -> ADP + H+ + 1,2-didodecanoyl-sn-glycerol 3-phosphate  (cytosol)
   Genes: OMA_RS09655

100. diacylglycerol kinase (n-C14:0), EC 2.7.1.107
   1,2-Diacyl-sn-glycerol (ditetradecanoyl, n-C14:0) + ATP -> ADP + H+ + 1,2-ditetradecanoyl-sn-glycerol 3-phosphate  (cytosol)
   Genes: OMA_RS09655

101. diacylglycerol kinase (n-C14:1), EC 2.7.1.107
   1,2-Diacyl-sn-glycerol (ditetradec-7-enoyl, n-C14:1) + ATP -> ADP + H+ + 1,2-ditetradec-7-enoyl-sn-glycerol 3-phosphate  (cytosol)
   Genes: OMA_RS09655

102. diacylglycerol kinase (n-C16:0), EC 2.7.1.107
   1,2-Diacyl-sn-glycerol (dihexadecanoyl, n-C16:0) + ATP -> ADP + H+ + 1,2-dihexadecanoyl-sn-glycerol 3-phosphate  (cytosol)
   Genes: OMA_RS09655

103. diacylglycerol kinase (n-C16:1), EC 2.7.1.107
   1,2-Diacyl-sn-glycerol (dihexadec-9-enoyl, n-C16:1) + ATP -> ADP + H+ + 1,2-dihexadec-9-enoyl-sn-glycerol 3-phosphate  (cytosol)
   Genes: OMA_RS09655

104. diacylglycerol kinase (n-C18:0), EC 2.7.1.107
   1,2-Diacyl-sn-glycerol (dioctadecanoyl, n-C18:0) + ATP -> ADP + H+ + 1,2-dioctadecanoyl-sn-glycerol 3-phosphate  (cytosol)
   Genes: OMA_RS09655

105. diacylglycerol kinase (n-C18:1), EC 2.7.1.107
   1,2-Diacyl-sn-glycerol (dioctadec-11-enoyl, n-C18:1) + ATP -> ADP + H+ + 1,2-dioctadec-11-enoyl-sn-glycerol 3-phosphate  (cytosol)
   Genes: OMA_RS09655

106. Glycerophosphodiester Phosphodiesterase (Glycerophosphocholine), EC 3.1.4.2, 3.1.4.46
   sn-Glycero-3-phosphocholine + H2O -> Choline + Glycerol 3-phosphate + H+  (cytosol)
   Genes: OMA_RS08805 or OMA_RS10245

107. Glycerophosphodiester phosphodiesterase (Glycerophosphoethanolamine), EC 3.1.4.46
   sn-Glycero-3-phosphoethanolamine + H2O -> Ethanolamine + Glycerol 3-phosphate + H+  (cytosol)
   Genes: OMA_RS10245 or OMA_RS08805

108. Glycerophosphodiester phosphodiesterase (Glycerophosphoglycerol), EC 3.1.4.46
   Glycerophosphoglycerol + H2O -> Glycerol 3-phosphate + Glycerol + H+  (cytosol)
   Genes: OMA_RS10245 or OMA_RS08805

109. anteisopentadecanoyl-Diacylglycerol kinase, EC 2.7.1.107
   1,2-Dianteisopentadecanoyl-sn-glycerol + ATP -> ADP + H+ + 1,2-dianteisopentadecanoyl-sn-glycerol 3-phosphate (12-methyl-tetradecanoyl, anteiso-C15)  (cytosol)
   Genes: OMA_RS09655

110. isohexadecanoyl-Diacylglycerol kinase, EC 2.7.1.107
   1,2-Diisohexadecanoyl-sn-glycerol + ATP -> ADP + H+ + 1,2-diisohexadecanoyl-sn-glycerol 3-phosphate (14-methyl-pentadecanoyl, iso-C16)  (cytosol)
   Genes: OMA_RS09655

111. isopentadecanoyl-Diacylglycerol kinase, EC 2.7.1.107
   1,2-Diisopentadecanoyl-sn-glycerol + ATP -> ADP + H+ + 1,2-diisopentadecanoyl-sn-glycerol 3-phosphate (13-methyl-tetradecanoyl, iso-C15)  (cytosol)
   Genes: OMA_RS09655

112. isotetradecanoyl-Diacylglycerol kinase, EC 2.7.1.107
   1,2-Diisotetradecanoyl-sn-glycerol + ATP -> ADP + H+ + 1,2-diisotetradecanoyl-sn-glycerol 3-phosphate (12-methyl-tridecanoyl, iso-C14)  (cytosol)
   Genes: OMA_RS09655

Genes: OMA_RS19860, OMA_RS16470, OMA_RS17345, 1138935.3.15.peg, OMA_RS14355, OMA_RS09425, OMA_RS09655, OMA_RS10470, OMA_RS15560, OMA_RS14005, OMA_RS18590, OMA_RS09500, OMA_RS16630, OMA_RS12260, OMA_RS18440, OMA_RS12255, OMA_RS16625, OMA_RS08805, OMA_RS10245, OMA_RS19105, OMA_RS16645